One subsystem of AGORA 1.03 Fusobacterium necrophorum D12, a genome-scale metabolic model of Fusobacterium necrophorum D12: 8 reactions and 5 genes.

1. 4-Hydroxy-L-threonine synthase, EC 4.2.3, 4.2.3.1
   Water + O-Phospho-4-hydroxy-L-threonine => 4-Hydroxy-L-threonine + hydrogenphosphate  (cytosol)
   Genes: 556263.3.peg.841

2. Erythrose 4-phosphate dehydrogenase, EC 1.2.1.72
   D-Erythrose 4-phosphate + Water + Nicotinamide adenine dinucleotide <=> 4-Phospho-D-erythronate + 2 proton + Nicotinamide adenine dinucleotide - reduced  (cytosol)
   Genes: 556263.3.peg.1308

3. NAD-dependent threonine 4-phosphate dehydrogenase
   Nicotinamide adenine dinucleotide + O-Phospho-4-hydroxy-L-threonine <=> 2-Amino-3-oxo-4-phosphonooxybutyrate + proton + Nicotinamide adenine dinucleotide - reduced  (cytosol)
   Genes: 556263.3.peg.1314

4. 4-hydroxythreonine-4-phosphate dehydrogenase
   2-Amino-3-oxo-4-phosphonooxybutyrate + proton => 3-Amino-2-oxopropyl phosphate + carbon dioxide  (cytosol)

5. Pyridoxine biosynthesis glutamine amidotransferase
   Glyceraldehyde 3-phosphate + L-glutamine + D-ribulose 5-phosphate(2-) => L-glutamate(1-) + 3 Water + proton + hydrogenphosphate + Pyridoxal 5-phosphate  (cytosol)
   Genes: 556263.3.peg.444

6. Pyridoxamine Kinase, EC 2.7.1.35
   ATP + Pyridoxamine => ADP + proton + Pyridoxamine 5-phosphate  (cytosol)
   Genes: 556263.3.peg.463

7. Pyridoxal Kinase, EC 2.7.1.35
   ATP + Pyridoxal => ADP + proton + Pyridoxal 5-phosphate  (cytosol)
   Genes: 556263.3.peg.463

8. Pyridoxine Kinase, EC 2.7.1.35
   ATP + Pyridoxine => ADP + proton + Pyridoxine 5-phosphate  (cytosol)
   Genes: 556263.3.peg.463

Subsystem: Vitamin B6 metabolism